HeriocheirGB1 (maureencarey/paradigm): Glycerophospholipid metabolism
Organism: an organism or community that the file does not name
59 reactions and 5 genes.
The model file names no subsystems; reactions are grouped by the subsystem or pathway that their identifiers have in BiGG, VMH, KEGG or MetaCyc, so a group may be only a fragment of its pathway.

1. 2-acyl-glycerophospho-glycerol acyltransferase (n-C12:0) (2AGPGAT120)
   2-Acyl-sn-glycero-3-phosphoglycerol (n-C12:0) + ATP + Dodecanoate (n-C12:0) → AMP + Phosphatidylglycerol (didodecanoyl, n-C12:0) + Diphosphate  (cytoplasm)
   Genes: HERIO_1505-t39_1-p1

2. 2-acyl-glycerophospho-glycerol acyltransferase (n-C18:0) (2AGPGAT180)
   2-Acyl-sn-glycero-3-phosphoglycerol (n-C18:0) + ATP + Octadecanoate (n-C18:0) → AMP + Phosphatidylglycerol (dioctadecanoyl, n-C18:0) + Diphosphate  (cytoplasm)
   Genes: HERIO_1505-t39_1-p1

3. CDP-diacylglycerol synthetase (18:1(9Z)/16:0) (CDPDAGS1819Z160)
   CTP + 3 H+ + 1-(9Z)-octadecenoyl,2-hexadecanoyl-sn-glycerol 3-phosphate → CDP-1-(11Z)-octadecenoyl,2-hexadecanoyl-sn-glycerol + Diphosphate  (cytoplasm)
   Genes: HERIO_32-t39_1-p1

4. CDP-diacylglycerol: myo-inositol 3-phosphatidyltransferase (18:1(9Z)/16:0) (CDIPT1819Z160)
   CDP-1-(11Z)-octadecenoyl,2-hexadecanoyl-sn-glycerol + Myo-Inositol → CMP + 2 H+ + 1-Phosphatidyl-D-myo-inositol (1-(9Z)-octadecenoyl,2-hexadecanoyl, 18:1(9Z)/16:0)  (cytoplasm)
   Genes: HERIO_384-t39_1-p1

5. 2-acyl-glycerophospho-ethanolamine acyltransferase (n-C14:0) (2AGPEAT140)
   2-Acyl-sn-glycero-3-phosphoethanolamine (n-C14:0) + ATP + Tetradecanoate (n-C14:0) → AMP + Phosphatidylethanolamine (ditetradecanoyl, n-C14:0) + Diphosphate  (cytoplasm)
   Genes: HERIO_1505-t39_1-p1

6. CDP-diacylglycerol synthetase (18:1(11Z)/16:0) (CDPDAGS18111Z160)
   CTP + 3 H+ + 1-(11Z)-octadecenoyl,2-hexadecanoyl-sn-glycerol 3-phosphate → CDP-1-(9Z)-octadecenoyl,2-hexadecanoyl-sn-glycerol + Diphosphate  (cytoplasm)
   Genes: HERIO_32-t39_1-p1

7. CDP-diacylglycerol: myo-inositol 3-phosphatidyltransferase (18:1(11Z)/16:0) (CDIPT18111Z160)
   CDP-1-(9Z)-octadecenoyl,2-hexadecanoyl-sn-glycerol + Myo-Inositol → CMP + 2 H+ + 1-Phosphatidyl-D-myo-inositol (1-(11Z)-octadecenoyl,2-hexadecanoyl, 18:1(11Z)/16:0)  (cytoplasm)
   Genes: HERIO_384-t39_1-p1

8. 2-acyl-glycerophospho-ethanolamine acyltransferase (n-C12:0) (2AGPEAT120)
   2-Acyl-sn-glycero-3-phosphoethanolamine (n-C12:0) + ATP + Dodecanoate (n-C12:0) → AMP + Phosphatidylethanolamine (didodecanoyl, n-C12:0) + Diphosphate  (cytoplasm)
   Genes: HERIO_1505-t39_1-p1

9. 2-acyl-glycerophospho-ethanolamine acyltransferase (n-C18:0) (2AGPEAT180), EC 2.3.1.40
   2-Acyl-sn-glycero-3-phosphoethanolamine (n-C18:0) + ATP + Octadecanoate (n-C18:0) → AMP + Phosphatidylethanolamine (dioctadecanoyl, n-C18:0) + Diphosphate  (cytoplasm)
   Genes: HERIO_1505-t39_1-p1

10. 2-acyl-glycerophospho-ethanolamine acyltransferase (n-C18:1) (2AGPEAT181)
   2-Acyl-sn-glycero-3-phosphoethanolamine (n-C18:1) + ATP + Octadecenoate (n-C18:1) → AMP + Phosphatidylethanolamine (dioctadec-11-enoyl, n-C18:1) + Diphosphate  (cytoplasm)
   Genes: HERIO_1505-t39_1-p1

11. 2-acyl-glycerophospho-glycerol acyltransferase (n-C14:0) (2AGPGAT140)
   2-Acyl-sn-glycero-3-phosphoglycerol (n-C14:0) + ATP + Tetradecanoate (n-C14:0) → AMP + Phosphatidylglycerol (ditetradecanoyl, n-C14:0) + Diphosphate  (cytoplasm)
   Genes: HERIO_1505-t39_1-p1

12. 2-acyl-glycerophospho-glycerol acyltransferase (n-C18:1) (2AGPGAT181)
   2-Acyl-sn-glycero-3-phosphoglycerol (n-C18:1) + ATP + Octadecenoate (n-C18:1) → AMP + Phosphatidylglycerol (dioctadec-11-enoyl, n-C18:1) + Diphosphate  (cytoplasm)
   Genes: HERIO_1505-t39_1-p1

13. Glycerophosphodiester phosphodiesterase (Glycerophosphocholine) (GPDDA1), EC 3.1.4.2, 3.1.4.46
   Sn-Glycero-3-phosphocholine + H2O → Choline + Glycerol 3-phosphate + H+  (cytoplasm)
   Genes: HERIO_2032-t39_1-p1

14. Glycerol 3 phosphate dehydrogenase  menaquinone 7 (G3PD4)
   Glycerol 3-phosphate + Menaquinone 7 → Dihydroxyacetone phosphate + Menaquinol 7  (cytoplasm)
   Genes: HERIO_2687-t39_1-p1

15. Glycerol 3 phosphate dehydrogenase  NAD (G3PD1ir), EC 1.1.1.94, 1.1.1.8
   Dihydroxyacetone phosphate + H+ + NADH → Glycerol 3-phosphate + NAD+  (cytoplasm)

16. Phosphatidyl-CMP: glycerophosphate phosphatidyltransferase (PGPPT_cho)
   CDP-diacylglycerol(2-) + Glycerol 3-phosphate → CMP + H+ + Phosphatidyl glycerol phosphate  (cytoplasm)

17. Phosphatidylglycerol phosphate phosphatase (cho) (PGPP_cho)
   H2O + Phosphatidyl glycerol phosphate → Phosphatidylglycerol(1-) + Phosphate  (cytoplasm)

18. Cardiolipin synthase (cho) (CLS_cho), EC 2.7.8.41
   CDP-diacylglycerol(2-) + Phosphatidylglycerol(1-) → Cardiolipin + CMP + H+  (cytoplasm)

19. Glycerol-3-phosphate acyltransferase (C12:0) (G3PAT120), EC 2.3.1.15
   Dodecanoyl-ACP (n-C12:0ACP) + Glycerol 3-phosphate → 1-dodecanoyl-sn-glycerol 3-phosphate + Acyl carrier protein  (cytoplasm)

20. 1-tetradecanoyl-sn-glycerol 3-phosphate O-acyltransferase (n-C12:0) (AGPAT120), EC 2.3.1.51
   1-dodecanoyl-sn-glycerol 3-phosphate + Dodecanoyl-ACP (n-C12:0ACP) → Acyl carrier protein + 1,2-didodecanoyl-sn-glycerol 3-phosphate  (cytoplasm)

21. Acyl-phosphate:glycerol-3-phosphate acyltransferase (C16:1) (APG3PAT161)
   Glycerol 3-phosphate + Hexadecanoyl-phosphate (n-C16:1) → 1-hexadec-9-enoyl-sn-glycerol 3-phosphate + H+ + Phosphate  (cytoplasm)

22. Glycerol-3-phosphate oxidase (G3POc), EC 1.1.3.21
   Dihydroxyacetone phosphate + Hydrogen peroxide → Glycerol 3-phosphate + O2  (cytoplasm)
   Genes: HERIO_2687-t39_1-p1

23. Choline phosphate phosphatase (CHLP), EC 3.1.3.75
   Choline phosphate + H2O → Choline + Phosphate  (cytoplasm)

24. Phospholipase A2 (18:2(9Z,12Z)/18:3(5Z,12Z,15Z)) (PLPSA21829Z12Z1835Z9Z12Z)
   H2O + Phosphatidylethanolamine (18:2(9Z,12Z)/18:3(5Z,9Z,12Z)) → 1-Acyl-sn-glycero-3-phosphoethanolamine (18:2(9Z,12Z)) + H+ + Pinolenic acid (18:3(5Z,9Z,12Z))  (cytoplasm)

25. Lysophospholipase (18:2(9Z,12Z)) (LPLPS1AGPE1829Z12Z)
   1-Acyl-sn-glycero-3-phosphoethanolamine (18:2(9Z,12Z)) + H2O → Sn-Glycero-3-phosphoethanolamine + H+ + Linoleic acid (all cis C18:2) n-6  (cytoplasm)

26. Diacylglycerol kinase (n-C12:0) (DAGK120)
   1 2 Diacyl sn glycerol didodecanoyl n C120 [cytosol] + ATP [cytoplasm] → ADP [cytoplasm] + H+ [cytoplasm] + 1,2-didodecanoyl-sn-glycerol 3-phosphate [cytoplasm]

27. CDP-ethanolamine: diacylglycerol ethanolamine phosphotransferase (18:1(9Z)/18:1(9Z)) (ETHAPT1819Z1819Z)
   1,2-Diacyl-sn-glycerol (1,2-di-(9Z)-octadecenoyl, 18:1(9Z)/18:1(9Z)) + CDPethanolamine → CMP + H+ + Phosphatidylethanolamine (18:1(9Z)/18:1(9Z))  (cytoplasm)

28. Phospholipase A2 (18:1(9Z)/18:3(5Z,12Z,15Z)) (PLPSA21819Z1835Z9Z12Z)
   H2O + Phosphatidylethanolamine (18:1(9Z)/18:3(5Z,9Z,12Z)) → 1-Acyl-sn-glycero-3-phosphoethanolamine (18:1(9Z)) + H+ + Pinolenic acid (18:3(5Z,9Z,12Z))  (cytoplasm)

29. 1-acylglycerophosphoethanolamine O-acyltransferase (18:1(9Z)/18:2(9Z,12Z)) (1AGPEAT1819Z1829Z12Z)
   1-Acyl-sn-glycero-3-phosphoethanolamine (18:1(9Z)) + Linoleic coenzyme A → CoA + Phosphatidylethanolamine (18:1(9Z)/18:2(9Z,12Z))  (cytoplasm)

30. CDP-Diacylglycerol pyrophostatase (n-C18:0) (CDAPPA180), EC 3.6.1.26
   CDP-1,2-dioctadecanoylglycerol + H2O → CMP + 2 H+ + 1,2-dioctadecanoyl-sn-glycerol 3-phosphate  (cytoplasm)

31. Glycerophosphocholine Phosphodiesterase (GPDDACHOL)
   Sn-Glycero-3-phosphocholine + H2O → Choline + Glycerol 2-phosphate + H+  (cytoplasm)

32. lysophospholipase (LPLIPAL1A160), EC 3.1.1.5
   1-hexadecanoyl-sn-glycerol 3-phosphate + H2O → Glycerol 3-phosphate + H+ + Hexadecanoate (n-C16:0)  (cytoplasm)

33. 2-acyl-glycerophospho-ethanolamine acyltransferase (n-C16:0) (2AGPEAT160), EC 2.3.1.40
   2-Acyl-sn-glycero-3-phosphoethanolamine (n-C16:0) + ATP + Hexadecanoate (n-C16:0) → AMP + Phosphatidylethanolamine (dihexadecanoyl, n-C16:0) + Diphosphate  (cytoplasm)
   Genes: HERIO_1505-t39_1-p1

34. 2-acyl-glycerophospho-glycerol acyltransferase (n-C16:0) (2AGPGAT160)
   2-Acyl-sn-glycero-3-phosphoglycerol (n-C16:0) + ATP + Hexadecanoate (n-C16:0) → AMP + Phosphatidylglycerol (dihexadecanoyl, n-C16:0) + Diphosphate  (cytoplasm)
   Genes: HERIO_1505-t39_1-p1

35. Phosphatidate phosphatase (n-C16:1) (PAPA161)
   H2O [cytoplasm] + 1,2-dihexadec-9-enoyl-sn-glycerol 3-phosphate [cytoplasm] → 1 2 Diacyl sn glycerol dihexadec 9 enoyl n C161 [cytosol] + Phosphate [cytoplasm]

36. Acylphosphatase (C16:1) (APH161)
   H2O + Hexadecanoyl-phosphate (n-C16:1) → 2 H+ + Hexadecenoate (n-C16:1) + Phosphate  (cytoplasm)

37. 2-acyl-glycerophospho-glycerol acyltransferase (n-C16:1) (2AGPGAT161)
   2-Acyl-sn-glycero-3-phosphoglycerol (n-C16:1) + ATP + Hexadecenoate (n-C16:1) → AMP + Phosphatidylglycerol (dihexadec-9-enoyl, n-C16:1) + Diphosphate  (cytoplasm)
   Genes: HERIO_1505-t39_1-p1

38. 2-acyl-glycerophospho-ethanolamine acyltransferase (n-C16:1) (2AGPEAT161)
   2-Acyl-sn-glycero-3-phosphoethanolamine (n-C16:1) + ATP + Hexadecenoate (n-C16:1) → AMP + Phosphatidylethanolamine (dihexadec-9enoyl, n-C16:1) + Diphosphate  (cytoplasm)
   Genes: HERIO_1505-t39_1-p1

39. Lysophospholipase L2 (2-acylglycerophosphoethanolamine, n-C16:1) (LPLIPAL2E161)
   2-Acyl-sn-glycero-3-phosphoethanolamine (n-C16:1) + H2O → Sn-Glycero-3-phosphoethanolamine + H+ + Hexadecenoate (n-C16:1)  (cytoplasm)

40. 1-phosphatidylinositol-4-phosphate 5-kinase (PI4P5K_pf)
   ATP [cytoplasm] + 0.01 Phosphatidyl 4D myo inositol [cytosol] → ADP [cytoplasm] + H+ [cytoplasm] + 0.01 1 Phosphatidyl D myo inositol 4 5 bisphosphate [cytosol]

41. CDP-diacylglycerol synthetase (n-C16:1) (DASYN161), EC 2.7.7.41
   CTP + H+ + 1,2-dihexadec-9-enoyl-sn-glycerol 3-phosphate → CDP-1,2-dihexadec-9-enoylglycerol + Diphosphate  (cytoplasm)

42. Phosphatidylinositol 4-phosphate 5-kinase (PI4P5K_cho), EC 2.7.1.68
   ATP + 1-phosphatidyl-1D-myo-inositol 4-phosphate(3-) → ADP + H+ + Phosphatidylinositol 4,5-bisphosphate  (cytoplasm)

43. Diacylglycerol kinase (n-C18:1) (DAGK181)
   1 2 Diacyl sn glycerol dioctadec 11 enoyl n C181 [cytosol] + ATP [cytoplasm] → ADP [cytoplasm] + H+ [cytoplasm] + 1,2-dioctadec-11-enoyl-sn-glycerol 3-phosphate [cytoplasm]

44. Glycerophosphodiester phosphodiesterase (Glycerophosphoserine) (GPDDA3), EC 3.1.4.46
   Glycerophosphoserine + H2O → Glycerol 3-phosphate + H+ + L-Serine  (cytoplasm)

45. Phosphatidylserine syntase (n-C12:0) (PSSA120), EC 2.7.8.8
   CDP-1,2-didodecanoylglycerol + L-Serine → CMP + H+ + Phosphatidylserine (didodecanoyl, n-C12:0)  (cytoplasm)

46. Phosphatidylserine decarboxylase (n-C12:0) (PSD120), EC 4.1.1.65
   H+ + Phosphatidylserine (didodecanoyl, n-C12:0) → CO2 + Phosphatidylethanolamine (didodecanoyl, n-C12:0)  (cytoplasm)

47. Phosphatidylserine syntase (n-C18:0) (PSSA180), EC 2.7.8.8
   CDP-1,2-dioctadecanoylglycerol + L-Serine → CMP + H+ + Phosphatidylserine (dioctadecanoyl, n-C18:0)  (cytoplasm)

48. CDP-Diacylglycerol pyrophostatase (n-C18:1) (CDAPPA181), EC 3.6.1.26
   CDP-1,2-dioctadec-11-enoylglycerol + H2O → CMP + 2 H+ + 1,2-dioctadec-11-enoyl-sn-glycerol 3-phosphate  (cytoplasm)

49. CDP-diacylglycerol synthetase (n-C14:0) (DASYN140), EC 2.7.7.41
   CTP + H+ + 1,2-ditetradecanoyl-sn-glycerol 3-phosphate → CDP-1,2-ditetradecanoylglycerol + Diphosphate  (cytoplasm)

50. 1-hexadecanoyl-sn-glycerol 3-phosphate O-acyltransferase (n-C16:0) (AGPAT160), EC 2.3.1.51
   1-hexadecanoyl-sn-glycerol 3-phosphate + Palmitoyl-ACP (n-C16:0ACP) → Acyl carrier protein + 1,2-dihexadecanoyl-sn-glycerol 3-phosphate  (cytoplasm)

51. Phosphatidate phosphatase (n-C16:0) (PAPA160), EC 3.1.3.4
   H2O [cytoplasm] + 1,2-dihexadecanoyl-sn-glycerol 3-phosphate [cytoplasm] → 1 2 Diacyl sn glycerol dihexadecanoyl n C160 [cytosol] + Phosphate [cytoplasm]

52. CDP-diacylglycerol synthetase (n-C16:0) (DASYN160), EC 2.7.7.41
   CTP + H+ + 1,2-dihexadecanoyl-sn-glycerol 3-phosphate → CDP-1,2-dihexadecanoylglycerol + Diphosphate  (cytoplasm)

53. Diacylglycerol kinase (n-C14:1) (DAGK141)
   1 2 Diacyl sn glycerol ditetradec 7 enoyl n C141 [cytosol] + ATP [cytoplasm] → ADP [cytoplasm] + H+ [cytoplasm] + 1,2-ditetradec-7-enoyl-sn-glycerol 3-phosphate [cytoplasm]

54. CDP-diacylglycerol synthetase (n-C14:1) (DASYN141), EC 2.7.7.41
   CTP + H+ + 1,2-ditetradec-7-enoyl-sn-glycerol 3-phosphate → CDP-1,2-ditetradec-7-enoylglycerol + Diphosphate  (cytoplasm)

55. Phosphatidylinositol synthase (Homo sapiens) (CDIPTr_cho), EC 2.7.8.11
   CDP-diacylglycerol(2-) + Myo-Inositol → CMP + H+ + 1-phosphatidyl-1D-myo-inositol(1-)  (cytoplasm)

56. 2-acyl-glycerophospho-glycerol acyltransferase (n-C14:1) (2AGPGAT141)
   2-Acyl-sn-glycero-3-phosphoglycerol (n-C14:1) + ATP + Tetradecenoate (n-C14:1) → AMP + Phosphatidylglycerol (ditetradec-7-enoyl, n-C14:1) + Diphosphate  (cytoplasm)
   Genes: HERIO_1505-t39_1-p1

57. 2-acyl-glycerophospho-ethanolamine acyltransferase (n-C14:1) (2AGPEAT141)
   2-Acyl-sn-glycero-3-phosphoethanolamine (n-C14:1) + ATP + Tetradecenoate (n-C14:1) → AMP + Phosphatidylethanolamine (ditetradec-7-enoyl, n-C14:1) + Diphosphate  (cytoplasm)
   Genes: HERIO_1505-t39_1-p1

58. phospholipase A2 (PLIPA2E141)
   H2O [cytoplasm] + Phosphatidylethanolamine (ditetradec-7-enoyl, n-C14:1) [cytoplasm] → 1 Acyl sn glycero 3 phosphoethanolamine n C141 [cytosol] + H+ [cytoplasm] + Tetradecenoate (n-C14:1) [cytoplasm]

59. lysophospholipase (LPLIPAL1E141)
   1 Acyl sn glycero 3 phosphoethanolamine n C141 [cytosol] + H2O [cytoplasm] → Sn-Glycero-3-phosphoethanolamine [cytoplasm] + H+ [cytoplasm] + Tetradecenoate (n-C14:1) [cytoplasm]

Genes: HERIO_1505-t39_1-p1, HERIO_384-t39_1-p1, HERIO_32-t39_1-p1, HERIO_2687-t39_1-p1, HERIO_2032-t39_1-p1